One subsystem of Path2Models BMID000000141791, a genome-scale metabolic model of Burkholderia ambifaria (strain ATCC BAA-244 / AMMD): 2 reactions and 6 genes.
The model assigns no subsystems; reactions are grouped by the KEGG pathway of their KEGG reaction, so a group may be only a fragment of its pathway. Arrows are two-way because the pipeline did not curate directions.

1. L-tyrosine:2-oxoglutarate aminotransferase, EC 2.6.1.1, 2.6.1.5, 2.6.1.57, 2.6.1.9
   2-oxoglutarate + L-tyrosine zwitterion <-> 3-(4-hydroxyphenyl)pyruvate + L-glutamate  (intracellular)
   Genes: Bamb_0344 or Bamb_2865 or Bamb_2249 or Bamb_3759 or MetaCyc_GH48_3830_MONOMER or MetaCyc_GH48_2308_MONOMER

2. L-Tyrosine:oxygen oxidoreductase (deaminating), EC 1.4.3.2
   H(+) + H2O + dioxygen + L-tyrosine zwitterion <-> H(+) + NH4(+) + 3-(4-hydroxyphenyl)pyruvate + hydrogen peroxide  (intracellular)
   Genes: Bamb_0344 or Bamb_2249 or Bamb_2865 or Bamb_3759

Subsystem: Isoquinoline alkaloid biosynthesis